1261066.4 (emmamglass/bacterialvaginosis_interactions): Streptomycin biosynthesis
Organism: Gardnerella vaginalis JCP8108
6 reactions and 11 genes.
The model file names no subsystems; reactions are grouped by the subsystem or pathway that their identifiers have in BiGG, VMH, KEGG or MetaCyc, so a group may be only a fragment of its pathway.
Gene identifiers with a prefix, such as gvg:HMPREF0421_20399, appear to be sequence matches in KEGG and can belong to other species.

- Glucose-1-phosphate + TTP <-> PPi + dTDPglucose in the cytosol. Dttp:Alpha-D-Glucose-1-Phosphate Thymidylyltransferase (EC 2.7.7.24), encoded by gvg:HMPREF0421_20399.
- dTDPglucose -> dTDP-4-oxo-6-deoxy-D-glucose + H2O in the cytosol. Dtdp-Glucose 4,6-Dehydratase (EC 4.2.1.46), encoded by gvg:HMPREF0421_20401.
- dTDP-4-oxo-6-deoxy-D-glucose <-> dTDP-4-oxo-L-rhamnose in the cytosol. dTDP-4-dehydro-6-deoxy-D-glucose 3,5-epimerase (EC 5.1.3.13), encoded by mhos:CXR34_13810.
- ATP + D-Glucose <-> D-glucose-6-phosphate + ADP + H+ in the cytosol. Hexokinase (EC 2.7.1.1, 2.7.1.2), encoded by gvg:HMPREF0421_20174 or gvg:HMPREF0421_20897 or cth:Cthe_0390 or tto:Thethe_01622 or pmo:Pmob_0855 or art:Arth_0580.
- 6-O-phosphonato-alpha-D-glucopyranose -> Inositol 3-phosphate in the cytosol. 1D-myo-inositol-3-phosphate lyase (isomerizing) (EC 5.5.1.4), encoded by gvh:HMPREF9231_1287.
- Inositol 3-phosphate + H2O -> Phosphate + L-Inositol in the cytosol. Myo-Inositol-1(Or 4)-Monophosphatase (EC 3.1.3.25), encoded by gvg:HMPREF0421_20796.